# Metabolic pathways - Lysinibacillus sp. 2017 (part 4 of 7)
KEGG pathway lyz01100
Organism: Lysinibacillus sp. 2017 (Prokaryotes > Bacteria > Bacilli > Lysinibacillus)
Genes are placed on KEGG's reference pathway by orthology. The organism may not use every step.

Pimeloyl-ACP biosynthesis, BioC-BioH pathway, malonyl-ACP => pimeloyl-ACP (module M00572, partly present):
8. 3-Hydroxypimeloyl-[acp] methyl ester <=> Enoylpimeloyl-[acp] methyl ester. 3-Hydroxypimeloyl-[acp] methyl ester <=> Enoylpimeloyl-[acp] methyl ester + H2O (R10121, EC 4.2.1.59). Catalysed by 3-hydroxyacyl-[acyl-carrier-protein] dehydratase: fabZ.
9. Enoylpimeloyl-[acp] methyl ester <=> Pimeloyl-[acyl-carrier protein] methyl ester. Enoylpimeloyl-[acp] methyl ester + NADPH + H+ <=> Pimeloyl-[acyl-carrier protein] methyl ester + NADP+ (R10122, EC 1.3.1.10). Catalysed by enoyl-[acyl-carrier protein] reductase I: fabI.
10. Pimeloyl-[acyl-carrier protein] methyl ester <=> Pimeloyl-[acyl-carrier protein]. Reaction R09725. No gene is listed for this step.

De novo pyrimidine biosynthesis, glutamine (+ PRPP) => UMP (module M00051, partly present):
1. L-Glutamine <=> Carbamoyl phosphate. 2 ATP + L-Glutamine + HCO3- + H2O <=> 2 ADP + Orthophosphate + L-Glutamate + Carbamoyl phosphate (R00575, EC 6.3.5.5). Catalysed by carbamoyl-phosphate synthase large subunit: DCE79_04035; carbamoyl-phosphate synthase small subunit: DCE79_04030.
2. Carbamoyl phosphate <=> N-Carbamoyl-L-aspartate. Carbamoyl phosphate + L-Aspartate <=> Orthophosphate + N-Carbamoyl-L-aspartate (R01397, EC 2.1.3.2). Catalysed by aspartate carbamoyltransferase catalytic subunit: DCE79_04020.
3. N-Carbamoyl-L-aspartate <=> (S)-Dihydroorotate. (S)-Dihydroorotate + H2O <=> N-Carbamoyl-L-aspartate (R01993, EC 3.5.2.3). Catalysed by dihydroorotase: DCE79_04025.
4. (S)-Dihydroorotate <=> Orotate. (S)-Dihydroorotate + Quinone <=> Orotate + Hydroquinone (R01868, EC 1.3.5.2). Catalysed by dihydroorotate dehydrogenase: DCE79_05145. Alternatively: (S)-Dihydroorotate + NAD+ <=> Orotate + H+ + NADH (R01869, EC 1.3.1.14). Catalysed by dihydroorotate dehydrogenase electron transfer subunit: DCE79_04040; dihydroorotate dehydrogenase (NAD+) catalytic subunit: DCE79_04045.
5. Orotate + 5-Phospho-alpha-D-ribose 1-diphosphate <=> Orotidine 5'-phosphate. Orotidine 5'-phosphate + Diphosphate <=> Orotate + 5-Phospho-alpha-D-ribose 1-diphosphate (R01870, EC 2.4.2.10). Catalysed by orotate phosphoribosyltransferase: DCE79_04055.
6. Orotidine 5'-phosphate <=> UMP. Orotidine 5'-phosphate <=> UMP + CO2 (R00965, EC 4.1.1.23). Catalysed by orotidine-5'-phosphate decarboxylase: DCE79_04050.

Leucine degradation, leucine => acetoacetate + acetyl-CoA (module M00036, partly present):
1. L-Leucine <=> 4-Methyl-2-oxopentanoate. L-Leucine + 2-Oxoglutarate <=> 4-Methyl-2-oxopentanoate + L-Glutamate (R01090, EC 2.6.1.42). Catalysed by branched-chain amino acid aminotransferase: DCE79_05285.
2. 4-Methyl-2-oxopentanoate + Enzyme N6-(lipoyl)lysine => [Dihydrolipoyllysine-residue (2-methylpropanoyl)transferase] S-(3-methylbutanoyl)dihydrolipoyllysine. 4-Methyl-2-oxopentanoate + Thiamin diphosphate <=> 3-Methyl-1-hydroxybutyl-ThPP + CO2 (R07601, EC 1.2.4.4). Catalysed by 2-oxoisovalerate dehydrogenase E1 component subunit alpha: DCE79_10970; 2-oxoisovalerate dehydrogenase E1 component subunit beta: DCE79_10965. Then: 3-Methyl-1-hydroxybutyl-ThPP + Enzyme N6-(lipoyl)lysine <=> [Dihydrolipoyllysine-residue (2-methylpropanoyl)transferase] S-(3-methylbutanoyl)dihydrolipoyllysine + Thiamin diphosphate (R07602, EC 1.2.4.4). Catalysed by 2-oxoisovalerate dehydrogenase E1 component subunit alpha: DCE79_10970; 2-oxoisovalerate dehydrogenase E1 component subunit beta: DCE79_10965.
3. [Dihydrolipoyllysine-residue (2-methylpropanoyl)transferase] S-(3-methylbutanoyl)dihydrolipoyllysine <=> 3-Methylbutanoyl-CoA + Enzyme N6-(dihydrolipoyl)lysine. 3-Methylbutanoyl-CoA + Enzyme N6-(dihydrolipoyl)lysine <=> CoA + [Dihydrolipoyllysine-residue (2-methylpropanoyl)transferase] S-(3-methylbutanoyl)dihydrolipoyllysine (R04097, EC 2.3.1.168). Catalysed by 2-oxoisovalerate dehydrogenase E2 component (dihydrolipoyl transacylase): DCE79_10960.
4. Enzyme N6-(dihydrolipoyl)lysine <=> Enzyme N6-(lipoyl)lysine. Reaction R07618 (lpdA), as in step 6 of module M00009.
5. From the product of step 3: 3-Methylbutanoyl-CoA <=> 3-Methylcrotonyl-CoA. 3-Methylbutanoyl-CoA + FAD <=> 3-Methylcrotonyl-CoA + FADH2 (R04095, EC 1.3.8.7). Catalysed by acyl-CoA dehydrogenase: DCE79_16015.
6. 3-Methylcrotonyl-CoA <=> 3-Methylglutaconyl-CoA. Reaction R04138. No gene is listed for this step.
7. 3-Methylglutaconyl-CoA <=> (S)-3-Hydroxy-3-methylglutaryl-CoA. Reaction R02085. No gene is listed for this step.
8. (S)-3-Hydroxy-3-methylglutaryl-CoA <=> Acetoacetate. (S)-3-Hydroxy-3-methylglutaryl-CoA <=> Acetyl-CoA + Acetoacetate (R01360, EC 4.1.3.4). Catalysed by hydroxymethylglutaryl-CoA lyase: DCE79_05720.

Cobalamin biosynthesis, cobyrinate a,c-diamide => cobalamin (module M00122, partly present):
1. Cob(II)yrinate a,c diamide <=> Adenosyl cobyrinate a,c diamide. 2 ATP + 2 Cob(II)yrinate a,c diamide + [Reduced NADPH---hemoprotein reductase] <=> 2 Triphosphate + 2 Adenosyl cobyrinate a,c diamide + [Oxidized NADPH---hemoprotein reductase] (R12184, EC 2.5.1.17). Catalysed by cob(I)alamin adenosyltransferase: DCE79_02215, DCE79_05245.
2. Adenosyl cobyrinate a,c diamide <=> Adenosyl cobyrinate hexaamide. Reaction R05225. No gene is listed for this step.
3. Adenosyl cobyrinate hexaamide <=> Adenosyl cobinamide. Reaction R07302. No gene is listed for this step.
4. Adenosyl cobinamide <=> Adenosyl cobinamide phosphate. Adenosyl cobinamide + ATP <=> Adenosyl cobinamide phosphate + ADP (R05221, EC 2.7.1.156). Catalysed by adenosylcobinamide kinase / adenosylcobinamide-phosphate guanylyltransferase: DCE79_05255, DCE79_05270. Alternatively: Adenosyl cobinamide + GTP <=> Adenosyl cobinamide phosphate + GDP (R06558, EC 2.7.1.156). Catalysed by adenosylcobinamide kinase / adenosylcobinamide-phosphate guanylyltransferase: DCE79_05255, DCE79_05270.
5. Adenosyl cobinamide phosphate <=> Adenosine-GDP-cobinamide. Adenosyl cobinamide phosphate + GTP <=> Adenosine-GDP-cobinamide + Diphosphate (R05222, EC 2.7.7.62). Catalysed by adenosylcobinamide kinase / adenosylcobinamide-phosphate guanylyltransferase: DCE79_05255, DCE79_05270.
6. New starting compound: Dimethylbenzimidazole <=> N1-(5-Phospho-alpha-D-ribosyl)-5,6-dimethylbenzimidazole. Reaction R04148. No gene is listed for this step.
7. N1-(5-Phospho-alpha-D-ribosyl)-5,6-dimethylbenzimidazole <=> alpha-Ribazole. N1-(5-Phospho-alpha-D-ribosyl)-5,6-dimethylbenzimidazole + H2O <=> alpha-Ribazole + Orthophosphate (R04594, EC 3.1.3.73). Catalysed by alpha-ribazole phosphatase: DCE79_05265.
8. Adenosine-GDP-cobinamide + alpha-Ribazole <=> Cobamide coenzyme. Cobamide coenzyme + GMP <=> Adenosine-GDP-cobinamide + alpha-Ribazole (R05223, EC 2.7.8.26). Catalysed by adenosylcobinamide-GDP ribazoletransferase: cobS (DCE79_05260).

Methylcitrate cycle (module M00982, partly present):
1. Oxaloacetate + Propanoyl-CoA <=> 2-Methylcitrate. Reaction R00931. No gene is listed for this step.
2. 2-Methylcitrate <=> 2-Methyl-trans-aconitate. Reaction R11263. No gene is listed for this step.
3. 2-Methyl-trans-aconitate <=> (Z)-But-2-ene-1,2,3-tricarboxylate. Reaction R11264. No gene is listed for this step.
4. (Z)-But-2-ene-1,2,3-tricarboxylate <=> (2S,3R)-3-Hydroxybutane-1,2,3-tricarboxylate. (2S,3R)-3-Hydroxybutane-1,2,3-tricarboxylate <=> (Z)-But-2-ene-1,2,3-tricarboxylate + H2O (R04425, EC 4.2.1.99). Catalysed by aconitate hydratase A / 2-methylisocitrate dehydratase: acnA.
5. (2S,3R)-3-Hydroxybutane-1,2,3-tricarboxylate <=> Succinate. (2S,3R)-3-Hydroxybutane-1,2,3-tricarboxylate <=> Pyruvate + Succinate (R00409, EC 4.1.3.30). Catalysed by isocitrate/methylisocitrate lyase: DCE79_00535.
6. Succinate <=> Fumarate. Reaction R02164 (DCE79_12980, DCE79_12975, DCE79_12985), as in step 8 of module M00009.
7. Fumarate <=> (S)-Malate. Reaction R01082 (DCE79_15895, fumC), as in step 9 of module M00009.
8. (S)-Malate <=> Oxaloacetate. Reaction R00342 (mdh), as in step 10 of module M00009. Alternatively: Reaction R00361 (DCE79_18130), as in step 10 of module M00009.

Semi-phosphorylative Entner-Doudoroff pathway, gluconate => glycerate-3P (module M00308, partly present):
1. D-Gluconic acid <=> 2-Dehydro-3-deoxy-D-gluconate. Reaction R01538. No gene is listed for this step.
2. 2-Dehydro-3-deoxy-D-gluconate <=> 2-Dehydro-3-deoxy-6-phospho-D-gluconate. ATP + 2-Dehydro-3-deoxy-D-gluconate <=> ADP + 2-Dehydro-3-deoxy-6-phospho-D-gluconate (R01541, EC 2.7.1.45). Catalysed by 2-dehydro-3-deoxygluconokinase: DCE79_07605, DCE79_10255.
3. 2-Dehydro-3-deoxy-6-phospho-D-gluconate <=> D-Glyceraldehyde 3-phosphate + Pyruvate (R05605, EC 4.1.2.14). Catalysed by 2-dehydro-3-deoxyphosphogluconate aldolase / (4S)-4-hydroxy-2-oxoglutarate aldolase: DCE79_07610, DCE79_10250.
4. D-Glyceraldehyde 3-phosphate <=> 3-Phospho-D-glyceroyl phosphate. Reaction R01061 (gap, DCE79_13250), as in step 5 of module M00003. Alternatively: Reaction R01063 (DCE79_13250), as in step 5 of module M00003.
5. 3-Phospho-D-glyceroyl phosphate <=> 3-Phospho-D-glycerate. Reaction R01512 (pgk), as in step 4 of module M00003.

Glucuronate degradation, glucuronate => pyruvate + glyceraldehyde-3P (module M00061, partly present):
1. D-Glucuronate <=> D-Fructuronate (R01482, EC 5.3.1.12). Catalysed by glucuronate isomerase: DCE79_07590.
2. D-Fructuronate <=> D-Mannonate. Reaction R02454. No gene is listed for this step.
3. D-Mannonate <=> 2-Dehydro-3-deoxy-D-gluconate. D-Mannonate <=> 2-Dehydro-3-deoxy-D-gluconate + H2O (R05606, EC 4.2.1.8). Catalysed by mannonate dehydratase: uxuA (DCE79_07595).
4. 2-Dehydro-3-deoxy-D-gluconate <=> 2-Dehydro-3-deoxy-6-phospho-D-gluconate. Reaction R01541 (DCE79_07605, DCE79_10255), as in step 2 of module M00308.
5. 2-Dehydro-3-deoxy-6-phospho-D-gluconate <=> Pyruvate + D-Glyceraldehyde 3-phosphate. Reaction R05605 (DCE79_07610, DCE79_10250), as in step 3 of module M00308.

NAD biosynthesis, aspartate => quinolinate => NAD (module M00115, partly present):
1. L-Aspartate <=> Iminoaspartate. L-Aspartate + NAD+ <=> Iminoaspartate + NADH + H+ (R07410, EC 1.4.1.21). Catalysed by aspartate dehydrogenase: nadX (DCE79_14840). Alternatively: L-Aspartate + NADP+ <=> Iminoaspartate + NADPH + H+ (R07407, EC 1.4.1.21). Catalysed by aspartate dehydrogenase: nadX.
2. Iminoaspartate <=> Quinolinate. Reaction R04292. No gene is listed for this step.
3. Quinolinate <=> Nicotinate D-ribonucleotide. Reaction R03348. No gene is listed for this step.
4. Nicotinate D-ribonucleotide <=> Deamino-NAD+. ATP + Nicotinate D-ribonucleotide <=> Diphosphate + Deamino-NAD+ (R03005, EC 2.7.7.18). Catalysed by nicotinate-nucleotide adenylyltransferase: nadD (DCE79_12280).
5. Deamino-NAD+ <=> NAD+. ATP + Deamino-NAD+ + Ammonia <=> AMP + Diphosphate + NAD+ (R00189, EC 6.3.1.5). Catalysed by NAD+ synthase: DCE79_16600.

Adenine ribonucleotide degradation, AMP => Urate (module M00958, partly present):
1. AMP <=> IMP. Reaction R00181. No gene is listed for this step.
2. IMP <=> Inosine. IMP + H2O <=> Inosine + Orthophosphate (R01126, EC 3.1.3.5). Catalysed by 5'-nucleotidase: DCE79_14240.
3. From the substrate of step 1: AMP <=> Adenosine. AMP + H2O <=> Adenosine + Orthophosphate (R00183, EC 3.1.3.5). Catalysed by 5'-nucleotidase: DCE79_14240.
4. Adenosine <=> Inosine. Adenosine + H2O <=> Inosine + Ammonia (R01560, EC 3.5.4.4). Catalysed by purine-nucleoside/S-methyl-5'-thioadenosine phosphorylase / adenosine deaminase: pgeF (DCE79_09615).
5. Inosine <=> Hypoxanthine. Inosine + Orthophosphate <=> Hypoxanthine + alpha-D-Ribose 1-phosphate (R01863, EC 2.4.2.1). Catalysed by purine-nucleoside phosphorylase: deoD (DCE79_08665); purine-nucleoside/S-methyl-5'-thioadenosine phosphorylase / adenosine deaminase: pgeF.
6. Hypoxanthine <=> Xanthine. Reaction R01768 or R01769. No gene is listed for this step.
7. Xanthine <=> Urate. Reaction R02103 or R02107. No gene is listed for this step.

Phenylalanine biosynthesis, chorismate => phenylpyruvate => phenylalanine (module M00024, partly present):
1. Chorismate <=> Prephenate (R01715, EC 5.4.99.5). Catalysed by chorismate mutase: aroH (DCE79_06090); chorismate mutase: DCE79_12520; 3-deoxy-7-phosphoheptulonate synthase / chorismate mutase: DCE79_13540.
2. Prephenate <=> Phenylpyruvate. Prephenate <=> Phenylpyruvate + H2O + CO2 (R01373, EC 4.2.1.51). Catalysed by prephenate dehydratase: DCE79_12515.
3. Phenylpyruvate <=> L-Phenylalanine. L-Phenylalanine + 2-Oxoglutarate <=> Phenylpyruvate + L-Glutamate (R00694, EC 2.6.1.1, 2.6.1.9). Catalysed by aspartate aminotransferase: DCE79_06225; histidinol-phosphate aminotransferase: DCE79_06095.

Tyrosine biosynthesis, chorismate => HPP => tyrosine (module M00025, partly present):
1. Chorismate <=> Prephenate. Reaction R01715 (aroH, DCE79_12520, DCE79_13540), as in step 1 of module M00024.
2. Prephenate <=> 3-(4-Hydroxyphenyl)pyruvate. Prephenate + NAD+ <=> 3-(4-Hydroxyphenyl)pyruvate + CO2 + NADH + H+ (R01728, EC 1.3.1.12). Catalysed by prephenate dehydrogenase: DCE79_06100.
3. 3-(4-Hydroxyphenyl)pyruvate <=> L-Tyrosine. L-Tyrosine + 2-Oxoglutarate <=> 3-(4-Hydroxyphenyl)pyruvate + L-Glutamate (R00734, EC 2.6.1.1, 2.6.1.9). Catalysed by aspartate aminotransferase: DCE79_06225; histidinol-phosphate aminotransferase: DCE79_06095.

C10-C20 isoprenoid biosynthesis, bacteria (module M00364, partly present):
1. Dimethylallyl diphosphate + Isopentenyl diphosphate <=> Geranyl diphosphate. Dimethylallyl diphosphate + Isopentenyl diphosphate <=> Diphosphate + Geranyl diphosphate (R01658, EC 2.5.1.1). Catalysed by geranylgeranyl diphosphate synthase, type II: DCE79_11165.
2. Geranyl diphosphate + Isopentenyl diphosphate <=> trans,trans-Farnesyl diphosphate. Geranyl diphosphate + Isopentenyl diphosphate <=> Diphosphate + trans,trans-Farnesyl diphosphate (R02003, EC 2.5.1.10). Catalysed by geranylgeranyl diphosphate synthase, type II: DCE79_11165.
3. trans,trans-Farnesyl diphosphate + Isopentenyl diphosphate <=> Geranylgeranyl diphosphate. trans,trans-Farnesyl diphosphate + Isopentenyl diphosphate <=> Diphosphate + Geranylgeranyl diphosphate (R02061, EC 2.5.1.29). Catalysed by geranylgeranyl diphosphate synthase, type II: DCE79_11165.

Propanoyl-CoA metabolism, propanoyl-CoA => succinyl-CoA (module M00741, partly present):
1. Propanoyl-CoA <=> (S)-Methylmalonyl-CoA. ATP + Propanoyl-CoA + HCO3- <=> ADP + Orthophosphate + (S)-Methylmalonyl-CoA (R01859, EC 6.4.1.3). Catalysed by propionyl-CoA carboxylase beta subunit: DCE79_10925.
2. (S)-Methylmalonyl-CoA <=> (R)-Methylmalonyl-CoA. (R)-Methylmalonyl-CoA <=> (S)-Methylmalonyl-CoA (R02765, EC 5.1.99.1). Catalysed by methylmalonyl-CoA/ethylmalonyl-CoA epimerase: mce (DCE79_10930).
3. (R)-Methylmalonyl-CoA <=> Succinyl-CoA (R00833, EC 5.4.99.2). Catalysed by methylmalonyl-CoA mutase: DCE79_10950, DCE79_10955.

Isoleucine biosynthesis, pyruvate => 2-oxobutanoate (module M00535, partly present):
1. Pyruvate <=> (R)-2-Methylmalate. Reaction R07399. No gene is listed for this step.
2. (R)-2-Methylmalate <=> 2-Methylmaleate. (R)-2-Methylmalate <=> 2-Methylmaleate + H2O (R03896, EC 4.2.1.35). Catalysed by 3-isopropylmalate/(R)-2-methylmalate dehydratase large subunit: leuC; 3-isopropylmalate/(R)-2-methylmalate dehydratase small subunit: leuD.
3. 2-Methylmaleate <=> D-erythro-3-Methylmalate. 2-Methylmaleate + H2O <=> D-erythro-3-Methylmalate (R03898, EC 4.2.1.35). Catalysed by 3-isopropylmalate/(R)-2-methylmalate dehydratase large subunit: leuC; 3-isopropylmalate/(R)-2-methylmalate dehydratase small subunit: leuD.
4. D-erythro-3-Methylmalate <=> 2-Oxobutanoate. 2-Oxobutanoate + CO2 + NADH + H+ <=> D-erythro-3-Methylmalate + NAD+ (R00994, EC 1.1.1.85). Catalysed by 3-isopropylmalate dehydrogenase: leuB.

Cysteine biosynthesis, methionine => cysteine (module M00609, partly present):
1. L-Methionine <=> S-Adenosyl-L-methionine. Orthophosphate + Diphosphate + S-Adenosyl-L-methionine <=> ATP + L-Methionine + H2O (R00177, EC 2.5.1.6). Catalysed by S-adenosylmethionine synthetase: DCE79_13770.
2. S-Adenosyl-L-methionine <=> S-Adenosyl-L-homocysteine. Reaction R10404. No gene is listed for this step.
3. S-Adenosyl-L-homocysteine <=> S-Ribosyl-L-homocysteine. S-Adenosyl-L-homocysteine + H2O <=> S-Ribosyl-L-homocysteine + Adenine (R00194, EC 3.2.2.9). Catalysed by adenosylhomocysteine nucleosidase: DCE79_12320.
4. S-Ribosyl-L-homocysteine <=> L-Homocysteine. S-Ribosyl-L-homocysteine <=> (S)-4,5-Dihydroxypentane-2,3-dione + L-Homocysteine (R01291, EC 4.4.1.21). Catalysed by S-ribosylhomocysteine lyase: DCE79_05360.
5. L-Homocysteine <=> L-Cystathionine. Reaction R10305. No gene is listed for this step.
6. L-Cystathionine <=> L-Cysteine. Reaction R01001. No gene is listed for this step.

dTDP-L-Rha biosynthesis, Glc-1P => dTDP-L-Rha (module M00793, partly present):
1. D-Glucose 1-phosphate <=> dTDP-glucose. dTTP + D-Glucose 1-phosphate <=> Diphosphate + dTDP-glucose (R02328, EC 2.7.7.24). Catalysed by glucose-1-phosphate thymidylyltransferase: rfbA (DCE79_04880).
2. dTDP-glucose <=> dTDP-4-oxo-6-deoxy-D-glucose. dTDP-glucose <=> dTDP-4-oxo-6-deoxy-D-glucose + H2O (R06513, EC 4.2.1.46). Catalysed by dTDP-glucose 4,6-dehydratase: rfbB (DCE79_04885).
3. dTDP-4-oxo-6-deoxy-D-glucose <=> dTDP-4-dehydro-beta-L-rhamnose. Reaction R06514. No gene is listed for this step.
4. dTDP-4-dehydro-beta-L-rhamnose <=> dTDP-L-rhamnose. dTDP-L-rhamnose + NADP+ <=> dTDP-4-dehydro-beta-L-rhamnose + NADPH + H+ (R02777, EC 1.1.1.133). Catalysed by dTDP-4-dehydrorhamnose reductase: DCE79_08200.

Polyamine biosynthesis, arginine => agmatine => putrescine => spermidine (module M00133, partly present):
1. L-Arginine <=> Agmatine. L-Arginine <=> Agmatine + CO2 (R00566, EC 4.1.1.19). Catalysed by arginine decarboxylase: DCE79_03655.
2. Agmatine <=> Putrescine. Agmatine + H2O <=> Putrescine + Urea (R01157, EC 3.5.3.11). Catalysed by agmatinase: DCE79_00875, speB (DCE79_02150).
3. New starting compound: S-Adenosyl-L-methionine <=> S-Adenosylmethioninamine. Reaction R00178. No gene is listed for this step.
4. S-Adenosylmethioninamine + Putrescine <=> Spermidine. Reaction R01920. No gene is listed for this step.

Galactose degradation, Leloir pathway, galactose => alpha-D-glucose-1P (module M00632, partly present):
1. D-Galactose <=> alpha-D-Galactose (R10619, EC 5.1.3.3). Catalysed by aldose 1-epimerase: DCE79_14575.
2. alpha-D-Galactose <=> alpha-D-Galactose 1-phosphate. Reaction R01092. No gene is listed for this step.
3. alpha-D-Galactose 1-phosphate + UDP-glucose <=> UDP-alpha-D-galactose + D-Glucose 1-phosphate. Reaction R00955. No gene is listed for this step.
4. UDP-alpha-D-galactose <=> UDP-glucose. UDP-glucose <=> UDP-alpha-D-galactose (R00291, EC 5.1.3.2). Catalysed by UDP-glucose 4-epimerase: galE (DCE79_04785), DCE79_09540.

Guanine ribonucleotide degradation, GMP => Urate (module M00959, partly present):
1. GMP <=> Guanosine. GMP + H2O <=> Guanosine + Orthophosphate (R01227, EC 3.1.3.5). Catalysed by 5'-nucleotidase: DCE79_14240.
2. Guanosine <=> Guanine. Guanosine + Orthophosphate <=> Guanine + alpha-D-Ribose 1-phosphate (R02147, EC 2.4.2.1). Catalysed by purine-nucleoside phosphorylase: deoD; purine-nucleoside/S-methyl-5'-thioadenosine phosphorylase / adenosine deaminase: pgeF.
3. Guanine <=> Xanthine. Reaction R01676. No gene is listed for this step.
4. Xanthine <=> Urate. Reaction R02103 or R02107. No gene is listed for this step.

CMP-Leg5Ac7Ac biosynthesis, UDP-BacNAc4NAc => CMP-Leg5Ac7Ac (module M01011, partly present):
1. UDP-N,N'-diacetylbacillosamine <=> 2,4-Diacetamido-2,4,6-trideoxy-D-mannopyranose. UDP-N,N'-diacetylbacillosamine + H2O <=> UDP + 2,4-Diacetamido-2,4,6-trideoxy-D-mannopyranose (R10187, EC 3.2.1.184). Catalysed by GDP/UDP-N,N'-diacetylbacillosamine 2-epimerase (hydrolysing): neuC (DCE79_02890).
2. 2,4-Diacetamido-2,4,6-trideoxy-D-mannopyranose <=> N,N'-Diacetyllegionaminate. Reaction R10304. No gene is listed for this step.
3. N,N'-Diacetyllegionaminate <=> CMP-N,N'-diacetyllegionaminate. CTP + N,N'-Diacetyllegionaminate <=> CMP-N,N'-diacetyllegionaminate + Diphosphate (R10182, EC 2.7.7.82). Catalysed by CMP-N,N'-diacetyllegionaminic acid synthase: DCE79_02920.

Further reactions:
trans,trans-Farnesyl diphosphate <=> Presqualene diphosphate. 2 trans,trans-Farnesyl diphosphate <=> Diphosphate + Presqualene diphosphate (R00702, EC 2.5.1.21). Catalysed by farnesyl-diphosphate farnesyltransferase: DCE79_06440.
Presqualene diphosphate <=> Squalene. Presqualene diphosphate + NADPH + H+ <=> Diphosphate + Squalene + NADP+ (R02872, EC 2.5.1.21). Catalysed by farnesyl-diphosphate farnesyltransferase: DCE79_06440.
3-Oxo-OPC8-CoA <=> OPC6-CoA. OPC6-CoA + Acetyl-CoA <=> CoA + 3-Oxo-OPC8-CoA (R07891, EC 2.3.1.16). Catalysed by acetyl-CoA acyltransferase: DCE79_14335.
3-Oxo-OPC6-CoA <=> OPC4-CoA. OPC4-CoA + Acetyl-CoA <=> CoA + 3-Oxo-OPC6-CoA (R07895, EC 2.3.1.16). Catalysed by acetyl-CoA acyltransferase: DCE79_14335.
3-Oxo-OPC4-CoA <=> (+)-7-Isojasmonic acid CoA. (+)-7-Isojasmonic acid CoA + Acetyl-CoA <=> CoA + 3-Oxo-OPC4-CoA (R07899, EC 2.3.1.16). Catalysed by acetyl-CoA acyltransferase: DCE79_14335.
Pyruvate <=> Oxaloacetate. ATP + Pyruvate + HCO3- <=> ADP + Orthophosphate + Oxaloacetate (R00344, EC 6.4.1.1). Catalysed by pyruvate carboxylase: pyc (DCE79_03720).
(2S)-Ethylmalonyl-CoA <=> (2R)-Ethylmalonyl-CoA (R09979, EC 5.1.99.1). Catalysed by methylmalonyl-CoA/ethylmalonyl-CoA epimerase: mce.
2-Oxoglutarate <=> L-Glutamate. L-Glutamate + NADP+ + H2O <=> 2-Oxoglutarate + Ammonia + NADPH + H+ (R00248, EC 1.4.1.13, 1.4.1.4). Catalysed by glutamate dehydrogenase (NADP+): DCE79_06420; glutamate synthase (NADPH) large chain: DCE79_14285; glutamate synthase (NADPH) small chain: DCE79_14280.
D-Erythrose 4-phosphate + Glycerone phosphate <=> Sedoheptulose 1,7-bisphosphate. Sedoheptulose 1,7-bisphosphate <=> Glycerone phosphate + D-Erythrose 4-phosphate (R01829, EC 4.1.2.13). Catalysed by fructose-bisphosphate aldolase, class II: DCE79_02275.
5'-Methylthioadenosine <=> 5-Methylthio-D-ribose. 5'-Methylthioadenosine + H2O <=> Adenine + 5-Methylthio-D-ribose (R01401, EC 3.2.2.9). Catalysed by adenosylhomocysteine nucleosidase: DCE79_12320.
5'-Methylthioadenosine <=> S-Methyl-5-thio-D-ribose 1-phosphate. 5'-Methylthioadenosine + Orthophosphate <=> Adenine + S-Methyl-5-thio-D-ribose 1-phosphate (R01402, EC 2.4.2.28). Catalysed by purine-nucleoside/S-methyl-5'-thioadenosine phosphorylase / adenosine deaminase: pgeF.
L-2-Aminoadipate <=> 2-Oxoadipate. L-2-Aminoadipate + 2-Oxoglutarate <=> 2-Oxoadipate + L-Glutamate (R01939, EC 2.6.1.39). Catalysed by 2-aminoadipate transaminase: DCE79_01910.
alpha-D-Glucose 6-phosphate <=> beta-D-Glucose 6-phosphate (R02739, EC 5.3.1.9). Catalysed by glucose-6-phosphate isomerase: DCE79_04890.
2-Phosphoglycolate <=> Glycolate. 2-Phosphoglycolate + H2O <=> Glycolate + Orthophosphate (R01334, EC 3.1.3.18). Catalysed by phosphoglycolate phosphatase: DCE79_08440.
Glyoxylate + L-Glutamate <=> 2-Oxoglutarate + Glycine. Glycine + 2-Oxoglutarate <=> Glyoxylate + L-Glutamate (R00372, EC 2.6.1.-). Catalysed by 2-aminoadipate transaminase: DCE79_01910.
Glyoxylate <=> Glycine. L-Alanine + Glyoxylate <=> Pyruvate + Glycine (R00369, EC 2.6.1.-). Catalysed by 2-aminoadipate transaminase: DCE79_01910.
Uridine <=> alpha-D-Ribose 1-phosphate. Uridine + Orthophosphate <=> Uracil + alpha-D-Ribose 1-phosphate (R01876, EC 2.4.2.2). Catalysed by pyrimidine-nucleoside phosphorylase: deoA (DCE79_05430).
GTP <=> 2,5-Diamino-6-(5-phospho-D-ribosylamino)pyrimidin-4(3H)-one. GTP + 4 H2O <=> Formate + 2,5-Diamino-6-(5-phospho-D-ribosylamino)pyrimidin-4(3H)-one + 2 Orthophosphate (R00425, EC 3.5.4.25). Catalysed by 3,4-dihydroxy 2-butanone 4-phosphate synthase / GTP cyclohydrolase II: DCE79_09220.
2,5-Diamino-6-(5-phospho-D-ribosylamino)pyrimidin-4(3H)-one <=> 5-Amino-6-(5'-phosphoribosylamino)uracil. 2,5-Diamino-6-(5-phospho-D-ribosylamino)pyrimidin-4(3H)-one + H2O <=> 5-Amino-6-(5'-phosphoribosylamino)uracil + Ammonia (R03459, EC 3.5.4.26). Catalysed by diaminohydroxyphosphoribosylaminopyrimidine deaminase / 5-amino-6-(5-phosphoribosylamino)uracil reductase: ribD (DCE79_09215).
5-Amino-6-(5'-phosphoribosylamino)uracil <=> 5-Amino-6-(5'-phospho-D-ribitylamino)uracil. 5-Amino-6-(5'-phospho-D-ribitylamino)uracil + NADP+ <=> 5-Amino-6-(5'-phosphoribosylamino)uracil + NADPH + H+ (R03458, EC 1.1.1.193). Catalysed by diaminohydroxyphosphoribosylaminopyrimidine deaminase / 5-amino-6-(5-phosphoribosylamino)uracil reductase: ribD.
5-Amino-6-(5'-phospho-D-ribitylamino)uracil <=> 5-Amino-6-(1-D-ribitylamino)uracil. 5-Amino-6-(5'-phospho-D-ribitylamino)uracil + H2O <=> 5-Amino-6-(1-D-ribitylamino)uracil + Orthophosphate (R07280, EC 3.1.3.104). Catalysed by 5-amino-6-(5-phospho-D-ribitylamino)uracil phosphatase: DCE79_03115.
D-Ribulose 5-phosphate <=> L-3,4-Dihydroxybutan-2-one 4-phosphate. D-Ribulose 5-phosphate <=> L-3,4-Dihydroxybutan-2-one 4-phosphate + Formate (R07281, EC 4.1.99.12). Catalysed by 3,4-dihydroxy 2-butanone 4-phosphate synthase / GTP cyclohydrolase II: DCE79_09220.
Riboflavin <=> FMN. ATP + Riboflavin <=> ADP + FMN (R00549, EC 2.7.1.26). Catalysed by riboflavin kinase / FMN adenylyltransferase: DCE79_04615.
FMN <=> FAD. ATP + FMN <=> Diphosphate + FAD (R00161, EC 2.7.7.2). Catalysed by riboflavin kinase / FMN adenylyltransferase: DCE79_04615.
Adenylyl-[sulfur-carrier protein] <=> Thiocarboxy-[sulfur-carrier protein]. [Enzyme]-S-sulfanylcysteine + Adenylyl-[sulfur-carrier protein] + Reduced acceptor <=> AMP + Thiocarboxy-[sulfur-carrier protein] + [Enzyme]-cysteine + Acceptor (R07461, EC 2.8.1.4). Catalysed by tRNA uracil 4-sulfurtransferase: DCE79_13435.
2-Methoxy-6-all-trans-polyprenyl-1,4-benzoquinol <=> 5-Methoxy-2-methyl-3-(all-trans-polyprenyl)benzene-1,4-diol. S-Adenosyl-L-methionine + 2-Methoxy-6-all-trans-polyprenyl-1,4-benzoquinol <=> S-Adenosyl-L-homocysteine + 5-Methoxy-2-methyl-3-(all-trans-polyprenyl)benzene-1,4-diol (R09737, EC 2.1.1.201). Catalysed by demethylmenaquinone methyltransferase / 2-methoxy-6-polyprenyl-1,4-benzoquinol methylase: DCE79_06045.
D-Xylulose <=> D-Xylulose 5-phosphate. ATP + D-Xylulose <=> ADP + D-Xylulose 5-phosphate (R01639, EC 2.7.1.17). Catalysed by xylulokinase: xylB (DCE79_14585).
2-(1,2-Epoxy-1,2-dihydrophenyl)acetyl-CoA <=> 2-Oxepin-2(3H)-ylideneacetyl-CoA (R09837, EC 5.3.3.18). Catalysed by 2-(1,2-epoxy-1,2-dihydrophenyl)acetyl-CoA isomerase: DCE79_15475.
3-Oxo-5,6-dehydrosuberyl-CoA <=> 5-Carboxy-2-pentenoyl-CoA. 3-Oxo-5,6-dehydrosuberyl-CoA + CoA <=> 5-Carboxy-2-pentenoyl-CoA + Acetyl-CoA (R09839, EC 2.3.1.223). Catalysed by 2-(1,2-epoxy-1,2-dihydrophenyl)acetyl-CoA isomerase: DCE79_15475.
(3S)-3-Hydroxyadipyl-CoA <=> 3-Oxoadipyl-CoA. (3S)-3-Hydroxyadipyl-CoA + NAD+ <=> 3-Oxoadipyl-CoA + NADH + H+ (R06941, EC 1.1.1.157, 1.1.1.35). Catalysed by 3-hydroxyacyl-CoA dehydrogenase: DCE79_07655; 3-hydroxybutyryl-CoA dehydrogenase: DCE79_02230.
3-Oxoadipyl-CoA <=> Succinyl-CoA. Succinyl-CoA + Acetyl-CoA <=> CoA + 3-Oxoadipyl-CoA (R00829, EC 2.3.1.16). Catalysed by acetyl-CoA acyltransferase: DCE79_14335.
3-Hydroxyanthranilate <=> 2-Amino-3-carboxymuconate semialdehyde. 3-Hydroxyanthranilate + Oxygen <=> 2-Amino-3-carboxymuconate semialdehyde (R02665, EC 1.13.11.6). Catalysed by 3-hydroxyanthranilate 3,4-dioxygenase: DCE79_01725.
Oxaloacetate <=> L-Aspartate. L-Aspartate + 2-Oxoglutarate <=> Oxaloacetate + L-Glutamate (R00355, EC 2.6.1.1). Catalysed by aspartate aminotransferase: DCE79_06225.
Anthraniloyl-CoA <=> 2-Methylquinolin-4-ol. Anthraniloyl-CoA + 2 Malonyl-CoA <=> 2-Methylquinolin-4-ol + 3 CO2 + 3 CoA (R12049, EC 2.3.1.-). Catalysed by acyl carrier protein: DCE79_04225.
Indoleglycerol phosphate <=> Indole. Indoleglycerol phosphate <=> Indole + D-Glyceraldehyde 3-phosphate (R02340, EC 4.2.1.20). Catalysed by tryptophan synthase alpha chain: DCE79_01985; tryptophan synthase beta chain: trpB.
L-2-Amino-6-oxoheptanedioate <=> meso-2,6-Diaminoheptanedioate. meso-2,6-Diaminoheptanedioate + NADP+ + H2O <=> L-2-Amino-6-oxoheptanedioate + Ammonia + NADPH + H+ (R02755, EC 1.4.1.16). Catalysed by diaminopimelate dehydrogenase: DCE79_09235.
Acetyl phosphate <=> Acetyl-CoA. Acetyl-CoA + Orthophosphate <=> CoA + Acetyl phosphate (R00230, EC 2.3.1.8). Catalysed by putative phosphotransacetylase: DCE79_07505, DCE79_07510.
Acetate <=> Acetyl-CoA. ATP + Acetate + CoA <=> AMP + Diphosphate + Acetyl-CoA (R00235, EC 6.2.1.1). Catalysed by acetyl-CoA synthetase: DCE79_13425.
2-Amino-3-carboxymuconate semialdehyde <=> 2-Aminomuconate semialdehyde. 2-Amino-3-carboxymuconate semialdehyde <=> 2-Aminomuconate semialdehyde + CO2 (R04323, EC 4.1.1.45). Catalysed by aminocarboxymuconate-semialdehyde decarboxylase: DCE79_01730.
